bigg_iIT341-sbml3 (dengxiao01/model_contorl): Transport, Lysosomal
Organism: Helicobacter pylori 26695
3 reactions.
The model file names no subsystems; reactions are grouped by the subsystem or pathway that their identifiers have in BiGG, VMH, KEGG or MetaCyc, so a group may be only a fragment of its pathway.

reaction | equation | compartment | EC | gene rule | PMID
mnxr191963c2c3 | hypoxanthine [extracellular region] ⇌ hypoxanthine [cytoplasm] | several | - | - | -
Boundary reactions, extracellular region, leaves the system: L-glutamate; hypoxanthine.